One subsystem of 1263072.0 (lanl/friendlyNets), a genome-scale metabolic model of Dialister invisus CAG:218: 12 reactions and 12 genes.
The model file names no subsystems; reactions are grouped by the subsystem or pathway that their identifiers have in BiGG, VMH, KEGG or MetaCyc, so a group may be only a fragment of its pathway.

1. ATP:L-aspartate 4-phosphotransferase, EC 2.7.2.4
   ATP + L-Aspartate <-> 4-Phospho-L-aspartate + ADP  (cytosol)
   Genes: CCZ54873.1

2. L-Aspartate-4-semialdehyde:NADP+ oxidoreductase (phosphorylating), EC 1.2.1.11
   NADPH + H+ + 4-Phospho-L-aspartate -> NADP + Phosphate + L-Aspartate4-semialdehyde  (cytosol)
   Genes: CCZ54799.1

3. L-Homoserine:NAD+ oxidoreductase, EC 1.1.1.3
   L-Homoserine + NAD <-> NADH + H+ + L-Aspartate4-semialdehyde  (cytosol)
   Genes: CCZ54845.1

4. L-Homoserine:NADP+ oxidoreductase, EC 1.1.1.3
   NADP + L-Homoserine <-> NADPH + H+ + L-Aspartate4-semialdehyde  (cytosol)
   Genes: CCZ54845.1

5. ATP:L-homoserine O-phosphotransferase, EC 2.7.1.39
   ATP + L-Homoserine -> O-Phospho-L-homoserine + ADP + H+  (cytosol)
   Genes: CCZ54843.1

6. O-phospho-L-homoserine phosphate-lyase (adding water;L-threonine-forming), EC 4.2.3.1, 4.2.99.2
   H2O + O-Phospho-L-homoserine -> Phosphate + L-Threonine  (cytosol)
   Genes: CCZ54233.1

7. 3-Phospho-D-glycerate:NAD+ 2-oxidoreductase, EC 1.1.1.95
   NAD + 3-Phosphoglycerate <-> 3-Phosphonooxypyruvate + NADH + H+  (cytosol)
   Genes: CCZ54675.1 or CCZ55065.1

8. 3-Phosphoserine:2-oxoglutarate aminotransferase, EC 2.6.1.52
   phosphoserine + 2-Oxoglutarate <-> L-Glutamate + 3-Phosphonooxypyruvate  (cytosol)
   Genes: CCZ54674.1

9. O-phospho-L-serine phosphohydrolase, EC 3.1.3.3
   H2O + phosphoserine -> Phosphate + L-Serine  (cytosol)

10. L-serine ammonia-lyase, EC 4.2.1.13, 4.3.1.17, 4.3.1.19
   L-Serine -> Pyruvate + NH3  (cytosol)
   Genes: CCZ53122.1 and CCZ53123.1

11. L-serine hydro-lyase [adding 1-C-(indol-3-yl)glycerol 3-phosphate; L-tryptophan and glyceraldehyde-3-phosphate-forming], EC 4.2.1.20
   L-Serine + Indoleglycerol phosphate -> H2O + L-Tryptophan + Glyceraldehyde3-phosphate  (cytosol)
   Genes: CCZ54269.1 and CCZ54270.1

12. L-serine hydro-lyase (adding homocysteine; L-cystathionine-forming), EC 4.2.1.22
   L-Serine + Homocysteine -> (2R)-2-azaniumyl-4-{[(2R)-2-azaniumyl-2-carboxylatoethyl]sulfanyl}butanoate + H2O  (cytosol)

Subsystem: Glycine, serine and threonine metabolism